Purine synthesis in Helicobacter pylori Hp P 25d
Subsystem of AGORA2 Helicobacter pylori Hp P 25d, a genome-scale metabolic model of Helicobacter pylori Hp P 25d, version 2.01. It holds 11 reactions and 6 genes.
Reactions are grouped by the subsystem they have in other AGORA2 strains.

reaction | equation | compartment | EC | gene rule | PMID
ADSL1r: adenylsuccinate lyase | N6-(1,2-Dicarboxyethyl)-AMP <=> AMP + Fumarate | cytoplasm | 4.3.2.2 | AYS40_RS07575 or WP_000893832.1 or WP_000893832.1 or AYS40_RS07575 | -
ADSL2r: adenylosuccinate lyase | (S)-2-[5-Amino-1-(5-phospho-D-ribosyl)imidazole-4-carboxamido]succinate <=> 5-Amino-1-(5-Phospho-D-ribosyl)imidazole-4-carboxamide + Fumarate | cytoplasm | 4.3.2.2 | AYS40_RS07575 or WP_000893832.1 or WP_000893832.1 or AYS40_RS07575 | -
AICART: Phosphoribosylaminoimidazolecarboxamide Formyltransferase | 10-Formyltetrahydrofolate + 5-Amino-1-(5-Phospho-D-ribosyl)imidazole-4-carboxamide <=> 5-Formamido-1-(5-phospho-D-ribosyl)imidazole-4-carboxamide + 5,6,7,8-Tetrahydrofolate | cytoplasm | 2.1.2.3 | - | -
IMPC: IMP Cyclohydrolase | Water + IMP <=> 5-Formamido-1-(5-phospho-D-ribosyl)imidazole-4-carboxamide | cytoplasm | 2.1.2.3, 3.5.4.10 | - | -
GLUPRT: Glutamine Phosphoribosyldiphosphate Amidotransferase | L-glutamine + Water + 5-Phospho-alpha-D-ribose 1-diphosphate => L-glutamate + Diphosphate + 5-Phospho-beta-D-ribosylamine | cytoplasm | 2.4.2.14 | AYS40_RS02620 or WP_000789853.1 | -
PRAGS: phosphoribosylglycinamide synthetase | ATP + Glycine + 5-Phospho-beta-D-ribosylamine => ADP + N1-(5-Phospho-D-ribosyl)glycinamide + proton + hydrogenphosphate | cytoplasm | 6.3.4.13 | 992112.3.619.peg | -
GARFTi: phosphoribosylglycinamide formyltransferase, irreversible | 10-Formyltetrahydrofolate + N1-(5-Phospho-D-ribosyl)glycinamide => N2-Formyl-N1-(5-phospho-D-ribosyl)glycinamide + proton + 5,6,7,8-Tetrahydrofolate | cytoplasm | 2.1.2.2 | - | -
PRFGS: Phosphoribosylformylglycinamidine Synthase | ATP + N2-Formyl-N1-(5-phospho-D-ribosyl)glycinamide + L-glutamine + Water => ADP + 2-(Formamido)-N1-(5-phospho-D-ribosyl)acetamidine + L-glutamate + proton + hydrogenphosphate | cytoplasm | 6.3.5.3 | - | -
PRAIS: phosphoribosylaminoimidazole synthase | ATP + 2-(Formamido)-N1-(5-phospho-D-ribosyl)acetamidine => ADP + 5-amino-1-(5-phospho-D-ribosyl)imidazole + 2 proton + hydrogenphosphate | cytoplasm | 6.3.3.1 | 992112.3.1582_11.peg | -
AIRC4: Phosphoribosylaminoimidazole carboxylase | 5-amino-1-(5-phospho-D-ribosyl)imidazole + ATP + Bicarbonate => 5-amino-1-(5-phospho-D-ribosyl)imidazole-4-carboxylate + ADP + proton + hydrogenphosphate | cytoplasm | 4.1.1.21 | - | -
PRASCSi: phosphoribosylaminoimidazolesuccinocarboxamide synthase | 5-amino-1-(5-phospho-D-ribosyl)imidazole-4-carboxylate + L-aspartate + ATP => (S)-2-[5-Amino-1-(5-phospho-D-ribosyl)imidazole-4-carboxamido]succinate + ADP + proton + hydrogenphosphate | cytoplasm | 6.3.2.6 | - | -

Genes: AYS40_RS07575, WP_000893832.1, AYS40_RS02620, WP_000789853.1, 992112.3.619.peg, 992112.3.1582_11.peg